AGORA 1.03 Tannerella forsythia ATCC 43037: Exchange/demand reaction
Organism: Tannerella forsythia ATCC 43037
105 reactions and 100 genes.

- ATP + Water => ADP + proton + hydrogenphosphate in the cytosol. Demand for ATP, Cytosolic, no gene assigned.
- => DNA replication in the cytosol. DNA replication, encoded by g.26084.CDS.1504 and g.26084.CDS.643 and g.26084.CDS.2097 and g.26084.CDS.1762 and g.26084.CDS.2156 and g.26084.CDS.817 and unknown genes and (g.26084.CDS.514 or g.26084.CDS.460 or g.26084.CDS.2345 or g.26084.CDS.1283) and g.26084.CDS.2249 and unknown genes and g.26084.CDS.2077 and g.26084.CDS.2570 and unknown gene and g.26084.CDS.176 and g.26084.CDS.2576 and (g.26084.CDS.2174 or g.26084.CDS.2824) and unknown genes and g.26084.CDS.2383 and g.26084.CDS.1639.
- => Protein biosynthesis in the cytosol. Protein biosynthesis, encoded by unknown gene and g.26084.CDS.1846 and g.26084.CDS.2773 and g.26084.CDS.1377 and g.26084.CDS.1438 and g.26084.CDS.1644 and g.26084.CDS.1457 and g.26084.CDS.1856 and g.26084.CDS.1690 and unknown gene and g.26084.CDS.1291 and g.26084.CDS.598 and g.26084.CDS.1287 and g.26084.CDS.1406 and g.26084.CDS.1086 and g.26084.CDS.1961 and g.26084.CDS.2529 and g.26084.CDS.1053 and g.26084.CDS.1060 and g.26084.CDS.1804 and g.26084.CDS.1214 and g.26084.CDS.1840 and g.26084.CDS.1679 and g.26084.CDS.1179 and g.26084.CDS.2608 and g.26084.CDS.1216 and g.26084.CDS.1234 and g.26084.CDS.1830 and g.26084.CDS.2213 and g.26084.CDS.51 and g.26084.CDS.655 and g.26084.CDS.1401 and g.26084.CDS.966 and g.26084.CDS.1152 and g.26084.CDS.1741 and g.26084.CDS.1579 and g.26084.CDS.2062 and g.26084.CDS.1083 and unknown gene and g.26084.CDS.1146 and g.26084.CDS.300 and g.26084.CDS.1410 and unknown gene and g.26084.CDS.2127 and unknown gene and g.26084.CDS.1391 and g.26084.CDS.2818 and g.26084.CDS.772 and g.26084.CDS.815 and g.26084.CDS.2153 and g.26084.CDS.1466 and g.26084.CDS.2837 and g.26084.CDS.2434 and g.26084.CDS.1677 and g.26084.CDS.607 and g.26084.CDS.1717 and g.26084.CDS.1110 and g.26084.CDS.1292 and g.26084.CDS.1470 and unknown gene and g.26084.CDS.1943 and g.26084.CDS.594 and g.26084.CDS.1486 and g.26084.CDS.2169 and g.26084.CDS.1223 and g.26084.CDS.1514 and g.26084.CDS.1919 and g.26084.CDS.771 and g.26084.CDS.1751 and g.26084.CDS.1274 and g.26084.CDS.1270 and g.26084.CDS.1365 and g.26084.CDS.1196 and g.26084.CDS.2253 and g.26084.CDS.1031 and g.26084.CDS.1092 and g.26084.CDS.1011.
- => RNA transcription in the cytosol. RNA transcription, encoded by g.26084.CDS.1495 and unknown gene and g.26084.CDS.1823 and g.26084.CDS.620 and unknown gene and g.26084.CDS.1924 and unknown gene and g.26084.CDS.1908 and g.26084.CDS.569 and g.26084.CDS.428 and g.26084.CDS.1545 and g.26084.CDS.1197 and g.26084.CDS.1707.
Boundary reactions, cytosol, both ways: 4,5-dihydroxy-2,3-pentanedione; Produced biomass.
Boundary reactions, cytosol, leaves the system: L-homocysteine.
Boundary reactions, extracellular space, both ways: meso-2,6-Diaminoheptanedioate; 2-Demethylmenaquinone 8; 2-Oxobutanoate; 4-Aminobenzoate; acetate; acetaldehyde; Adenine; Adenosine; Adenosylcobalamin; L-alanine; AMP; L-aspartate(1-); butyrate; calcium(2+); Cob(I)alamin; Cob(II)alamin; Cadmium; L-cysteinylglycine; Chloride; carbon dioxide; Co2+; chromate; cytosine; Cu2+; L-cysteine; Cytidine; 2-deoxyadenosine; Deoxycytidine; Deoxyguanosine; Deoxyinosine; Deoxyuridine; Fe2+; Fe3+; Formate; D-Galacturonate; glycolaldehyde; D-glucuronate; L-glutamine; L-glutamate(1-); Glycerol; glycolate; Guanosine; Oxidized glutathione; Guanine; proton; Water; L-histidine; Hypoxanthine; L-isoleucine; Inosine; Isobutyrate, 2-Methylpropanoate; Isocaproate; Isovalerate, 3-Methylbutanoate; potassium; (S)-lactate; L-leucine; L-lysinium(1+); L-methionine; magnesium; Mn2+; Menaquinone 8; Sodium; Nicotinate; Nicotinamide; Ammonium; Nitrite; Nitrate; O2; octadecanoate (n-C18:0); octadecenoate (n-C18:1); Ornithine; phenylacetate; L-phenylalanine; Protoheme; hydrogenphosphate; (R)-Pantothenate; propionate; L-proline; Putrescine; Ubiquinone-8; Riboflavin; L-Rhamnose; L-serine; Siroheme; sulfate; Spermidine; Succinate; Thiamin; L-threonine; Thymidine; L-tryptophan; tetradecanoate (n-C14:0); tyraminium; uracil; Uridine; L-valine; aldehydo-D-xylose; Zinc.

Genes: g.26084.CDS.1504, g.26084.CDS.643, g.26084.CDS.2097, g.26084.CDS.1762, g.26084.CDS.2156, g.26084.CDS.817, g.26084.CDS.514, g.26084.CDS.460, g.26084.CDS.2345, g.26084.CDS.1283, g.26084.CDS.2249, g.26084.CDS.2077, g.26084.CDS.2570, g.26084.CDS.176, g.26084.CDS.2576, g.26084.CDS.2174, g.26084.CDS.2824, g.26084.CDS.2383, g.26084.CDS.1639, g.26084.CDS.1846, g.26084.CDS.2773, g.26084.CDS.1377, g.26084.CDS.1438, g.26084.CDS.1644, g.26084.CDS.1457, g.26084.CDS.1856, g.26084.CDS.1690, g.26084.CDS.1291, g.26084.CDS.598, g.26084.CDS.1287, g.26084.CDS.1406, g.26084.CDS.1086, g.26084.CDS.1961, g.26084.CDS.2529, g.26084.CDS.1053, g.26084.CDS.1060, g.26084.CDS.1804, g.26084.CDS.1214, g.26084.CDS.1840, g.26084.CDS.1679, g.26084.CDS.1179, g.26084.CDS.2608, g.26084.CDS.1216, g.26084.CDS.1234, g.26084.CDS.1830, g.26084.CDS.2213, g.26084.CDS.51, g.26084.CDS.655, g.26084.CDS.1401, g.26084.CDS.966, g.26084.CDS.1152, g.26084.CDS.1741, g.26084.CDS.1579, g.26084.CDS.2062, g.26084.CDS.1083, g.26084.CDS.1146, g.26084.CDS.300, g.26084.CDS.1410, g.26084.CDS.2127, g.26084.CDS.1391, g.26084.CDS.2818, g.26084.CDS.772, g.26084.CDS.815, g.26084.CDS.2153, g.26084.CDS.1466, g.26084.CDS.2837, g.26084.CDS.2434, g.26084.CDS.1677, g.26084.CDS.607, g.26084.CDS.1717, g.26084.CDS.1110, g.26084.CDS.1292, g.26084.CDS.1470, g.26084.CDS.1943, g.26084.CDS.594, g.26084.CDS.1486, g.26084.CDS.2169, g.26084.CDS.1223, g.26084.CDS.1514, g.26084.CDS.1919, g.26084.CDS.771, g.26084.CDS.1751, g.26084.CDS.1274, g.26084.CDS.1270, g.26084.CDS.1365, g.26084.CDS.1196, g.26084.CDS.2253, g.26084.CDS.1031, g.26084.CDS.1092, g.26084.CDS.1011, g.26084.CDS.1495, g.26084.CDS.1823, g.26084.CDS.620, g.26084.CDS.1924, g.26084.CDS.1908, g.26084.CDS.569, g.26084.CDS.428, g.26084.CDS.1545, g.26084.CDS.1197, g.26084.CDS.1707